AGORA2 Catenibacterium mitsuokai DSM 15897: Inositol phosphate metabolism
Organism: Catenibacterium mitsuokai DSM 15897
3 reactions and 1 gene.

1. Myo-Inositol 1-Phosphatase, EC 3.1.3.25
   Water + 1D-myo-inositol 1-phosphate(2-) => myo-inositol + hydrogenphosphate  (cytosol)
   Genes: 451640.5.peg.2121

2. Myo-Inositol 3-Phosphatase, EC 3.1.3.25
   Water + 1D-myo-inositol 3-phosphate(2-) => myo-inositol + hydrogenphosphate  (cytosol)
   Genes: 451640.5.peg.2121

3. Myo-Inositol 4-Phosphatase, EC 3.1.3.25
   Water + 1D-myo-inositol 4-phosphate(2-) => myo-inositol + hydrogenphosphate  (cytosol)
   Genes: 451640.5.peg.2121